map00220 in an organism or community that the file does not name
Subsystem of Methanothermobacter_A_sp_ (MetabioinfomicsLab/Sanguineti_2025_code), a genome-scale metabolic model of an organism or community that the file does not name. It holds 21 reactions and 13 genes.

- 2 H+ + H2O + Urea -> CO2 + 2 NH3 in the cytosol. Urea amidohydrolase (EC 3.5.1.5), encoded by mca_mca_bin_63425_contig_78620_3254_2058.
- 2-Oxoglutarate + L-Aspartate <-> Oxaloacetate + L-Glutamate in the cytosol. L-Aspartate:2-oxoglutarate aminotransferase (EC 2.6.1.1), encoded by mca_mca_bin_63425_contig_180027_48_1082.
- ATP + NH3 + L-Glutamate -> H+ + ADP + Phosphate + L-Glutamine in the cytosol. L-Glutamate:ammonia ligase (ADP-forming) (EC 6.3.1.2), encoded by mca_mca_bin_63425_contig_164218_1091_2416.
- H2O + L-Glutamine -> NH3 + L-Glutamate in the cytosol. L-Glutamine amidohydrolase (EC 6.3.5.5, 2.7.2.9), encoded by mca_mca_bin_63425_contig_158061_181_771 or mca_mca_bin_63425_contig_80060_11217_10624 or mca_mca_bin_63425_contig_162267_2678_3751 or mca_mca_bin_63425_contig_27281_544_2082.
- Acetyl-CoA + L-Glutamate -> H+ + CoA + N-Acetyl-L-glutamate in the cytosol. Acetyl-CoA:L-glutamate N-acetyltransferase (EC 2.3.1.1), no gene assigned.
- ATP + N-Acetyl-L-glutamate <-> ADP + n-acetylglutamyl-phosphate in the cytosol. ATP:N-acetyl-L-glutamate 5-phosphotransferase (EC 2.7.2.8), encoded by mca_mca_bin_63425_contig_140940_195_1052.
- Phosphate + NADP + 2-Acetamido-5-oxopentanoate <-> H+ + NADPH + n-acetylglutamyl-phosphate in the cytosol. N-acetyl-L-glutamate-5-semialdehyde:NADP+ 5-oxidoreductase (phosphrylating) (EC 1.2.1.38), encoded by mca_mca_bin_63425_contig_173285_616_1623.
- 2-Oxoglutarate + L-Phenylalanine <-> L-Glutamate + Phenylpyruvate in the cytosol. L-Phenylalanine:2-oxoglutarate aminotransferase (EC 2.6.1.1), encoded by mca_mca_bin_63425_contig_11474_1425_334 or mca_mca_bin_63425_contig_180027_48_1082.
- 2-Oxoglutarate + L-Tyrosine <-> L-Glutamate + p-hydroxyphenylpyruvate in the cytosol. L-Tyrosine:2-oxoglutarate aminotransferase (EC 2.6.1.1), encoded by mca_mca_bin_63425_contig_11474_1425_334 or mca_mca_bin_63425_contig_180027_48_1082.
- 2-Oxoglutarate + L-Cysteine <-> L-Glutamate + Mercaptopyruvate in the cytosol. L-Cysteine:2-oxoglutarate aminotransferase (EC 2.6.1.1), encoded by mca_mca_bin_63425_contig_180027_48_1082.
- L-Glutamate + N-Acetylornithine -> N-Acetyl-L-glutamate + Ornithine in the cytosol. N2-Acetyl-L-ornithine:L-glutamate N-acetyltransferase (EC 2.3.1.35), encoded by mca_mca_bin_63425_contig_8954_996_52.
- H2O + N-Acetylornithine <-> Acetate + Ornithine in the cytosol. N2-Acetyl-L-ornithine amidohydrolase (EC 3.5.1.16), no gene assigned.
- H2O + N-Acetyl-L-citrulline <-> Acetate + Citrulline in the cytosol. N-acetyl-L-citrulline amidohydrolase (EC 3.5.1.16), no gene assigned.
- Carbamoylphosphate + Ornithine <-> H+ + Phosphate + Citrulline in the cytosol. Carbamoyl-phosphate:L-ornithine carbamoyltransferase (EC 2.1.3.3), no gene assigned.
- ATP + L-Aspartate + Citrulline -> 2 H+ + PPi + AMP + L-Argininosuccinate in the cytosol. L-Citrulline:L-aspartate ligase (AMP-forming) (EC 6.3.4.5), encoded by mca_mca_bin_63425_contig_118827_6793_5657.
- L-Argininosuccinate <-> Fumarate + L-Arginine in the cytosol. 2-(Nomega-L-arginino)succinate arginine-lyase (fumarate-forming) (EC 4.3.2.1), encoded by mca_mca_bin_63425_contig_108307_3220_1853.
- 2-Oxoglutarate + L-Cysteate <-> L-Glutamate + 3-Sulfopyruvate in the cytosol. L-Cysteate:2-oxoglutarate aminotransferase (EC 2.6.1.1), encoded by mca_mca_bin_63425_contig_180027_48_1082.
- 2-Oxoglutarate + 3-Sulfinoalanine <-> L-Glutamate + 3-Sulfinopyruvate in the cytosol. 3-Sulfino-L-alanine:2-oxoglutarate aminotransferase (EC 2.6.1.1), encoded by mca_mca_bin_63425_contig_180027_48_1082.
- 2-Oxoglutarate + (2S,4R)-2-amino-4-hydroxypentanedioate <-> L-Glutamate + (2R)-2-hydroxy-4-oxopentanedioate in the cytosol. L-erythro-4-Hydroxyglutamate:2-oxoglutarate aminotransferase (EC 2.6.1.1), encoded by mca_mca_bin_63425_contig_180027_48_1082.
- ATP + NH3 + Undecaprenyl-diphospho-N-acetylmuramoyl-(N-acetylglucosamine)-L-alanyl-D-glutamyl-L-lysyl-D-alanyl-D-alanine -> H+ + ADP + Phosphate + Undecaprenyl-diphospho-N-acetylmuramoyl-(N-acetylglucosamine)-L-alanyl-D-glutaminyl-L-lysyl-D-alanyl-D-alanine in the cytosol. glutamine synthetase, putative (EC 6.3.1.2), encoded by mca_mca_bin_63425_contig_164218_1091_2416.
- ATP + NH3 + Undecaprenyl-diphospho-N-acetylmuramoyl--N-acetylglucosamine-L-ala-D-glu-meso-2-6-diaminopimeloyl-D-ala-D-ala -> H+ + ADP + Phosphate + Undecaprenyl-diphospho-N-acetylmuramoyl-(N-acetylglucosamine)-L-alanyl-D-glutaminyl-meso-2,6-diaminopimeloyl-D-alanyl-D-alanine in the cytosol. glutamine synthetase, putative (EC 6.3.1.2), encoded by mca_mca_bin_63425_contig_164218_1091_2416.

Genes: mca_mca_bin_63425_contig_78620_3254_2058, mca_mca_bin_63425_contig_164218_1091_2416, mca_mca_bin_63425_contig_158061_181_771, mca_mca_bin_63425_contig_80060_11217_10624, mca_mca_bin_63425_contig_162267_2678_3751, mca_mca_bin_63425_contig_27281_544_2082, mca_mca_bin_63425_contig_180027_48_1082, mca_mca_bin_63425_contig_11474_1425_334, mca_mca_bin_63425_contig_108307_3220_1853, mca_mca_bin_63425_contig_118827_6793_5657, mca_mca_bin_63425_contig_8954_996_52, mca_mca_bin_63425_contig_140940_195_1052, mca_mca_bin_63425_contig_173285_616_1623